Organism: Mus musculus
Category: Metabolic

## Summary
A triglyceride (TG, triacylglycerol, TAG, or triacylglyceride) is an ester derived from glycerol and three fatty acids. Triglycerides are the main constituents of body fat in humans and other animals, as well as vegetable fat. They are also present in the blood to enable the bidirectional transference of adipose fat and blood glucose from the liver, and are a major component of human skin oils (Wikipedia). De novo biosynthesis of triglycerides is also known as the phosphatidic acid pathway, and it is mainly associated with the liver and adipose tissue. All membrane-localized enzymes are coloured dark green in the image. First, dihydroxyacetone phosphate (or glycerone phosphate) from glycolysis is used by the cytosolic enzyme glycerol-3-phosphate dehydrogenase [NAD(+)] to synthesize sn-glycerol 3-phosphate. Second, the mitochondrial outer membrane enzyme glycerol-3-phosphate acyltransferase esterifies an acyl-group to the sn-1 position of sn-glycerol 3-phosphate to form 1-acyl-sn-glycerol 3-phosphate (lysophosphatidic acid or LPA). The next three steps are localized to the endoplasmic reticulum membrane. The enzyme 1-acyl-sn-glycerol-3-phosphate acyltransferase converts LPA into phosphatidic acid (1,2-diacyl-sn-glycerol 3-phosphate) by esterifying an acyl-group to the sn-2 position of the glycerol backbone. Next, magnesium-dependent phosphatidate phosphatase catalyzes the conversion of phosphatidic acid into diacylglycerol. Last, the enzyme diacylglycerol O-acyltransferase synthesizes triacylglycerol from diacylglycerol and a fatty acyl-CoA.

## Reactions
1. NADH + Dihydroxyacetone phosphate + Hydrogen Ion => NAD + Glycerol 3-phosphate; catalysed by Glycerol-3-phosphate dehydrogenase [NAD(+)], cytoplasmic (Gpd1)
2. Pentadecanoyl-CoA + Glycerol 3-phosphate => Coenzyme A + LPA(15:0/0:0); catalysed by Glycerol-3-phosphate acyltransferase 1, mitochondrial (Gpam)
3. Transport: LPA(15:0/0:0) [Mitochondrial Outer Membrane] => LPA(15:0/0:0) [Endoplasmic Reticulum Membrane]
4. Linoleoyl-CoA + LPA(15:0/0:0) => Coenzyme A + PA(15:0/18:2(9Z,12Z)); catalysed by 1-acyl-sn-glycerol-3-phosphate acyltransferase beta (Agpat2)
5. Water + PA(15:0/18:2(9Z,12Z)) => DG(15:0/18:2(9Z,12Z)/0:0) + Phosphate; catalysed by Phosphatidate phosphatase LPIN1 (Lpin1)
6. DG(15:0/18:2(9Z,12Z)/0:0) + Osbondoyl-CoA => Coenzyme A + TG(15:0/18:2(9Z,12Z)/22:5(4Z,7Z,10Z,13Z,16Z)); catalysed by Diacylglycerol O-acyltransferase 1 (Dgat1)

## Linked pathways
Glycolysis via Dihydroxyacetone phosphate

## Proteins
Diacylglycerol O-acyltransferase 1 (Dgat1, Q9Z2A7); Glycerol-3-phosphate acyltransferase 1, mitochondrial (Gpam, Q61586); Phosphatidate phosphatase LPIN1 (Lpin1, Q91ZP3); 1-acyl-sn-glycerol-3-phosphate acyltransferase beta (Agpat2, Q8K3K7); Glycerol-3-phosphate dehydrogenase [NAD(+)], cytoplasmic (Gpd1, P13707)

## Metabolites
Coenzyme A; DG(15:0/18:2(9Z,12Z)/0:0); Dihydroxyacetone phosphate; Glycerol 3-phosphate; Hydrogen Ion; LPA(15:0/0:0); Linoleoyl-CoA; NAD; NADH; Osbondoyl-CoA; PA(15:0/18:2(9Z,12Z)); Pentadecanoyl-CoA; Phosphate; TG(15:0/18:2(9Z,12Z)/22:5(4Z,7Z,10Z,13Z,16Z)); Water

Pathway: De Novo Triacylglycerol Biosynthesis TG(15:0/18:2(9Z,12Z)/22:5(4Z,7Z,10Z,13Z,16Z)) (SMP0064907, PW065917)